Glycosylphosphatidylinositol (GPI)-anchor biosynthesis in Homo sapiens
Subsystem of ecModel_batch (SysBioChalmers/EnzymeConstrained_humanModels), a genome-scale metabolic model of Homo sapiens. It holds 50 reactions and 24 genes.

reaction | equation | compartment | EC | gene rule | PMID
(arm) | PI pool + UDP-N-acetylglucosamine -> pmet_HMR_8379 | cytosol | - | (PIGQ and PIGH and PIGC and PIGA) or HERC3 or PYURF or PIGP | -
(No1) | pmet_HMR_8379 [cytosol] + 0.00029869 prot_P37287 [extracellular] + 0.00029869 prot_Q14442 [extracellular] + 0.00029869 prot_Q92535 [extracellular] + 0.00029869 prot_Q9BRB3 [extracellular] -> H+ [cytosol] + N-acetyl-D-glucosaminylphosphatidylinositol [cytosol] + UDP [cytosol] | several | - | PIGQ and PIGH and PIGC and PIGA | -
(No1) | H2O [cytosol] + N-acetyl-D-glucosaminylphosphatidylinositol [cytosol] + 1.6614e-07 prot_Q9Y2B2 [extracellular] -> 6-(alpha-D-glucosaminyl)-1-phosphatidyl-1D-myo-inositol [cytosol] + acetate [cytosol] | several | - | PIGL | -
HMR_8381 | 6-(alpha-D-glucosaminyl)-1-phosphatidyl-1D-myo-inositol + palmitoyl-CoA -> CoA + glucosaminyl-acylphosphatidylinositol | cytosol | 2.3.-.- | PIGW | -
(No2) | pmet_HMR_8379 [cytosol] + 2.4155e-07 prot_Q15034 [extracellular] -> H+ [cytosol] + N-acetyl-D-glucosaminylphosphatidylinositol [cytosol] + UDP [cytosol] | several | - | HERC3 | -
(No3) | pmet_HMR_8379 [cytosol] + 0.00029869 prot_Q96I23 [extracellular] -> H+ [cytosol] + N-acetyl-D-glucosaminylphosphatidylinositol [cytosol] + UDP [cytosol] | several | - | PYURF | -
(No4) | pmet_HMR_8379 [cytosol] + 0.00029869 prot_P57054 [extracellular] -> H+ [cytosol] + N-acetyl-D-glucosaminylphosphatidylinositol [cytosol] + UDP [cytosol] | several | - | PIGP | -
(arm) | PI pool + UDP-N-acetylglucosamine -> pmet_HMR_7185 | endoplasmic reticulum | - | (PIGQ and PIGH and PIGC and PIGA) or HERC3 or PYURF or PIGP | -
(No1) | 0.00029869 prot_P37287 [extracellular] + 0.00029869 prot_Q14442 [extracellular] + 0.00029869 prot_Q92535 [extracellular] + 0.00029869 prot_Q9BRB3 [extracellular] + pmet_HMR_7185 [endoplasmic reticulum] -> H+ [endoplasmic reticulum] + N-acetyl-D-glucosaminylphosphatidylinositol [endoplasmic reticulum] + UDP [endoplasmic reticulum] | several | - | PIGQ and PIGH and PIGC and PIGA | -
(No1) | H2O [endoplasmic reticulum] + N-acetyl-D-glucosaminylphosphatidylinositol [endoplasmic reticulum] + 1.6614e-07 prot_Q9Y2B2 [extracellular] -> 6-(alpha-D-glucosaminyl)-1-phosphatidyl-1D-myo-inositol [endoplasmic reticulum] + acetate [endoplasmic reticulum] | several | - | PIGL | -
HMR_7187 | 6-(alpha-D-glucosaminyl)-1-phosphatidyl-1D-myo-inositol + palmitoyl-CoA -> CoA + glucosaminyl-acylphosphatidylinositol | endoplasmic reticulum | 2.3.-.- | PIGW | -
(No1) | dolichyl-phosphate-D-mannose [endoplasmic reticulum] + glucosaminyl-acylphosphatidylinositol [endoplasmic reticulum] + 5.0875e-08 prot_Q9H3S5 [extracellular] + 5.0875e-08 prot_Q8TBF5 [extracellular] -> dolichyl-phosphate [endoplasmic reticulum] + H+ [endoplasmic reticulum] + mgacpail heparan sulfate [endoplasmic reticulum] | several | - | PIGM and PIGX | -
(No1) | dolichyl-phosphate-D-mannose [endoplasmic reticulum] + mgacpail heparan sulfate [endoplasmic reticulum] + 5.0875e-08 prot_Q9NUD9 [extracellular] -> dolichyl-phosphate [endoplasmic reticulum] + H+ [endoplasmic reticulum] + m2gacpail heparan sulfate [endoplasmic reticulum] | several | - | PIGV | -
(No1) | dolichyl-phosphate-D-mannose [endoplasmic reticulum] + m2gacpail heparan sulfate [endoplasmic reticulum] + 5.0875e-08 prot_Q92521 [extracellular] -> dolichyl-phosphate [endoplasmic reticulum] + H+ [endoplasmic reticulum] + m3gacpail heparan sulfate [endoplasmic reticulum] | several | - | PIGB | -
(arm) | m3gacpail heparan sulfate + PE-LD pool -> pmet_HMR_8393 | endoplasmic reticulum | - | PIGF or PIGO or PIGG | -
(No1) | pmet_HMR_8393 [endoplasmic reticulum] + 2.8935e-08 prot_Q07326 [extracellular] -> 1,2-diacylglycerol-LD-PE pool [endoplasmic reticulum] + em3gacpail heparan sulfate [endoplasmic reticulum] | several | - | PIGF | -
(arm) | em3gacpail heparan sulfate + PE-LD pool -> pmet_HMR_8395 | endoplasmic reticulum | - | PIGF or PIGG | -
(No1) | 2.8935e-08 prot_Q07326 [extracellular] + pmet_HMR_8395 [endoplasmic reticulum] -> 1,2-diacylglycerol-LD-PE pool [endoplasmic reticulum] + emem2gacpail heparan sulfate [endoplasmic reticulum] | several | - | PIGF | -
(No1) | emem2gacpail heparan sulfate [endoplasmic reticulum] + PE-LD pool [endoplasmic reticulum] + 2.8935e-08 prot_O95427 [extracellular] -> 1,2-diacylglycerol-LD-PE pool [endoplasmic reticulum] + gpi heparan sulfate [endoplasmic reticulum] | several | - | PIGN | -
(No1) | glycophosphatidylinositol-(GPI)-anchored-protein-precursor [endoplasmic reticulum] + gpi heparan sulfate [endoplasmic reticulum] + 7.0146e-10 prot_O43292 [extracellular] + 7.0146e-10 prot_Q92643 [extracellular] + 7.0146e-10 prot_Q969N2 [extracellular] + 7.0146e-10 prot_Q96S52 [extracellular] + 7.0146e-10 prot_Q9H490 [extracellular] -> gpi_prot heparan sulfate [endoplasmic reticulum] + gpi_sig [endoplasmic reticulum] | several | - | PIGS and PIGU and PIGT and PIGK and GPAA1 | -
(No1) | gpi_prot heparan sulfate [endoplasmic reticulum] + H2O [endoplasmic reticulum] + 2.2011e-08 prot_Q75T13 [extracellular] -> dgpi_prot heparan sulfate [endoplasmic reticulum] + H+ [endoplasmic reticulum] + palmitate [endoplasmic reticulum] | several | - | PGAP1 | -
(No2) | 2.8935e-08 prot_Q5H8A4 [extracellular] + pmet_HMR_8395 [endoplasmic reticulum] -> 1,2-diacylglycerol-LD-PE pool [endoplasmic reticulum] + emem2gacpail heparan sulfate [endoplasmic reticulum] | several | - | PIGG | -
(No1) | em3gacpail heparan sulfate [endoplasmic reticulum] + PE-LD pool [endoplasmic reticulum] + 2.8935e-08 prot_O95427 [extracellular] -> 1,2-diacylglycerol-LD-PE pool [endoplasmic reticulum] + em2emgacpail heparan sulfate [endoplasmic reticulum] | several | - | PIGN | -
(No1) | dolichyl-phosphate-D-mannose [endoplasmic reticulum] + em2emgacpail heparan sulfate [endoplasmic reticulum] + 5.0875e-08 prot_Q86VD9 [extracellular] -> dolichyl-phosphate [endoplasmic reticulum] + H+ [endoplasmic reticulum] + mem2emgacpail heparan sulfate [endoplasmic reticulum] | several | - | PIGZ | -
(No1) | glycophosphatidylinositol-(GPI)-anchored-protein-precursor [endoplasmic reticulum] + mem2emgacpail heparan sulfate [endoplasmic reticulum] + 7.0146e-10 prot_O43292 [extracellular] + 7.0146e-10 prot_Q92643 [extracellular] + 7.0146e-10 prot_Q969N2 [extracellular] + 7.0146e-10 prot_Q96S52 [extracellular] + 7.0146e-10 prot_Q9H490 [extracellular] -> gpi_sig [endoplasmic reticulum] + mem2emgacpail_prot heparan sulfate [endoplasmic reticulum] | several | - | PIGS and PIGU and PIGT and PIGK and GPAA1 | -
(arm) | em2emgacpail heparan sulfate + PE-LD pool -> pmet_HMR_8398 | endoplasmic reticulum | - | PIGF or PIGG | -
(No1) | 2.8935e-08 prot_Q07326 [extracellular] + pmet_HMR_8398 [endoplasmic reticulum] -> 1,2-diacylglycerol-LD-PE pool [endoplasmic reticulum] + gpi heparan sulfate [endoplasmic reticulum] | several | - | PIGF | -
(No2) | 2.8935e-08 prot_Q5H8A4 [extracellular] + pmet_HMR_8398 [endoplasmic reticulum] -> 1,2-diacylglycerol-LD-PE pool [endoplasmic reticulum] + gpi heparan sulfate [endoplasmic reticulum] | several | - | PIGG | -
(No1) | em2emgacpail heparan sulfate [endoplasmic reticulum] + glycophosphatidylinositol-(GPI)-anchored-protein-precursor [endoplasmic reticulum] + 7.0146e-10 prot_O43292 [extracellular] + 7.0146e-10 prot_Q92643 [extracellular] + 7.0146e-10 prot_Q969N2 [extracellular] + 7.0146e-10 prot_Q96S52 [extracellular] + 7.0146e-10 prot_Q9H490 [extracellular] -> em2emgacpail_prot heparan sulfate [endoplasmic reticulum] + gpi_sig [endoplasmic reticulum] | several | - | PIGS and PIGU and PIGT and PIGK and GPAA1 | -
(No1) | em2emgacpail_prot heparan sulfate [endoplasmic reticulum] + H2O [endoplasmic reticulum] + 2.2011e-08 prot_Q75T13 [extracellular] -> dem2emgacpail_prot heparan sulfate [endoplasmic reticulum] + H+ [endoplasmic reticulum] + palmitate [endoplasmic reticulum] | several | - | PGAP1 | -
(No2) | pmet_HMR_8393 [endoplasmic reticulum] + 2.8935e-08 prot_Q8TEQ8 [extracellular] -> 1,2-diacylglycerol-LD-PE pool [endoplasmic reticulum] + em3gacpail heparan sulfate [endoplasmic reticulum] | several | - | PIGO | -
(No3) | pmet_HMR_8393 [endoplasmic reticulum] + 2.8935e-08 prot_Q5H8A4 [extracellular] -> 1,2-diacylglycerol-LD-PE pool [endoplasmic reticulum] + em3gacpail heparan sulfate [endoplasmic reticulum] | several | - | PIGG | -
(No1) | m3gacpail heparan sulfate [endoplasmic reticulum] + PE-LD pool [endoplasmic reticulum] + 2.8935e-08 prot_O95427 [extracellular] -> 1,2-diacylglycerol-LD-PE pool [endoplasmic reticulum] + m2emgacpail heparan sulfate [endoplasmic reticulum] | several | - | PIGN | -
(No1) | dolichyl-phosphate-D-mannose [endoplasmic reticulum] + m2emgacpail heparan sulfate [endoplasmic reticulum] + 5.0875e-08 prot_Q86VD9 [extracellular] -> dolichyl-phosphate [endoplasmic reticulum] + H+ [endoplasmic reticulum] + m3emgacpail heparan sulfate [endoplasmic reticulum] | several | - | PIGZ | -
(arm) | m3emgacpail heparan sulfate + PE-LD pool -> pmet_HMR_8401 | endoplasmic reticulum | - | PIGF or PIGO or PIGG | -
(No1) | 2.8935e-08 prot_Q07326 [extracellular] + pmet_HMR_8401 [endoplasmic reticulum] -> 1,2-diacylglycerol-LD-PE pool [endoplasmic reticulum] + mem2emgacpail heparan sulfate [endoplasmic reticulum] | several | - | PIGF | -
(No2) | 2.8935e-08 prot_Q8TEQ8 [extracellular] + pmet_HMR_8401 [endoplasmic reticulum] -> 1,2-diacylglycerol-LD-PE pool [endoplasmic reticulum] + mem2emgacpail heparan sulfate [endoplasmic reticulum] | several | - | PIGO | -
(No3) | 2.8935e-08 prot_Q5H8A4 [extracellular] + pmet_HMR_8401 [endoplasmic reticulum] -> 1,2-diacylglycerol-LD-PE pool [endoplasmic reticulum] + mem2emgacpail heparan sulfate [endoplasmic reticulum] | several | - | PIGG | -
(arm) | m2emgacpail heparan sulfate + PE-LD pool -> pmet_HMR_8396 | endoplasmic reticulum | - | PIGF or PIGO or PIGG | -
(No1) | 2.8935e-08 prot_Q07326 [extracellular] + pmet_HMR_8396 [endoplasmic reticulum] -> 1,2-diacylglycerol-LD-PE pool [endoplasmic reticulum] + em2emgacpail heparan sulfate [endoplasmic reticulum] | several | - | PIGF | -
(No2) | 2.8935e-08 prot_Q8TEQ8 [extracellular] + pmet_HMR_8396 [endoplasmic reticulum] -> 1,2-diacylglycerol-LD-PE pool [endoplasmic reticulum] + em2emgacpail heparan sulfate [endoplasmic reticulum] | several | - | PIGO | -
(No3) | 2.8935e-08 prot_Q5H8A4 [extracellular] + pmet_HMR_8396 [endoplasmic reticulum] -> 1,2-diacylglycerol-LD-PE pool [endoplasmic reticulum] + em2emgacpail heparan sulfate [endoplasmic reticulum] | several | - | PIGG | -
(No1) | glycophosphatidylinositol-(GPI)-anchored-protein-precursor [endoplasmic reticulum] + m3gacpail heparan sulfate [endoplasmic reticulum] + 7.0146e-10 prot_O43292 [extracellular] + 7.0146e-10 prot_Q92643 [extracellular] + 7.0146e-10 prot_Q969N2 [extracellular] + 7.0146e-10 prot_Q96S52 [extracellular] + 7.0146e-10 prot_Q9H490 [extracellular] -> gpi_sig [endoplasmic reticulum] + m3gacpail_prot heparan sulfate [endoplasmic reticulum] | several | - | PIGS and PIGU and PIGT and PIGK and GPAA1 | -
(No1) | m2gacpail heparan sulfate [endoplasmic reticulum] + PE-LD pool [endoplasmic reticulum] + 2.8935e-08 prot_O95427 [extracellular] -> 1,2-diacylglycerol-LD-PE pool [endoplasmic reticulum] + memgacpail heparan sulfate [endoplasmic reticulum] | several | - | PIGN | -
(No1) | dolichyl-phosphate-D-mannose [endoplasmic reticulum] + memgacpail heparan sulfate [endoplasmic reticulum] + 5.0875e-08 prot_Q92521 [extracellular] -> dolichyl-phosphate [endoplasmic reticulum] + H+ [endoplasmic reticulum] + m2emgacpail heparan sulfate [endoplasmic reticulum] | several | - | PIGB | -
(No1) | mgacpail heparan sulfate [endoplasmic reticulum] + PE-LD pool [endoplasmic reticulum] + 2.8935e-08 prot_O95427 [extracellular] -> 1,2-diacylglycerol-LD-PE pool [endoplasmic reticulum] + emgacpail heparan sulfate [endoplasmic reticulum] | several | - | PIGN | -
(No1) | dolichyl-phosphate-D-mannose [endoplasmic reticulum] + emgacpail heparan sulfate [endoplasmic reticulum] + 5.0875e-08 prot_Q9NUD9 [extracellular] -> dolichyl-phosphate [endoplasmic reticulum] + H+ [endoplasmic reticulum] + memgacpail heparan sulfate [endoplasmic reticulum] | several | - | PIGV | -
(No2) | 2.4155e-07 prot_Q15034 [extracellular] + pmet_HMR_7185 [endoplasmic reticulum] -> H+ [endoplasmic reticulum] + N-acetyl-D-glucosaminylphosphatidylinositol [endoplasmic reticulum] + UDP [endoplasmic reticulum] | several | - | HERC3 | -
(No3) | 0.00029869 prot_Q96I23 [extracellular] + pmet_HMR_7185 [endoplasmic reticulum] -> H+ [endoplasmic reticulum] + N-acetyl-D-glucosaminylphosphatidylinositol [endoplasmic reticulum] + UDP [endoplasmic reticulum] | several | - | PYURF | -
(No4) | 0.00029869 prot_P57054 [extracellular] + pmet_HMR_7185 [endoplasmic reticulum] -> H+ [endoplasmic reticulum] + N-acetyl-D-glucosaminylphosphatidylinositol [endoplasmic reticulum] + UDP [endoplasmic reticulum] | several | - | PIGP | -